Transport in Saccharomyces cerevisiae S288C (part 18 of 43)
Subsystem of modelSCE_Amylase (edkerk/pcSecYeastSpecies), a genome-scale metabolic model of Saccharomyces cerevisiae S288C. It holds 9745 reactions and 290 genes.
The model file names no subsystems; reactions are grouped by the subsystem or pathway that their identifiers have in BiGG, VMH, KEGG or MetaCyc, so a group may be only a fragment of its pathway.

- YDL095W_M8_GNG_G4_mature_COPI_G1 [cytoplasm] → YDL095W_mature [endoplasmic reticulum]. YDL095W M8 GNG G4 mature GLER COPI uncoating and fission Rer1p Ret2p Cop1p Sec27p Sec21p Bet1p, no gene assigned.
- YDL095W_mature [endoplasmic reticulum] → YDL095W_folding [endoplasmic reticulum membrane]. YDL095W_M8_GNG_G4_mature_GLER3_final demand, no gene assigned.
- YDL120W_peptide [cytoplasm] → YDL120W_peptide [mitochondrion]. Importing YDL120W into m, no gene assigned.
- YDL120W_subunit [mitochondrion] → YDL120W_subunit [cytoplasm]. export YDL120W subunit from m, no gene assigned.
- YDL131W_peptide [cytoplasm] → YDL131W_peptide [mitochondrion]. Importing YDL131W into m, no gene assigned.
- YDL131W_subunit [mitochondrion] → YDL131W_subunit [cytoplasm]. export YDL131W subunit from m, no gene assigned.
- YDL142C_peptide [cytoplasm] → YDL142C_peptide [mitochondrion]. Importing YDL142C into m, no gene assigned.
- YDL142C_subunit [mitochondrion] → YDL142C_subunit [cytoplasm]. export YDL142C subunit from m, no gene assigned.
- YDL171C_peptide [cytoplasm] → YDL171C_peptide [mitochondrion]. Importing YDL171C into m, no gene assigned.
- YDL171C_subunit [mitochondrion] → YDL171C_subunit [cytoplasm]. export YDL171C subunit from m, no gene assigned.
- YDL174C_peptide [cytoplasm] → YDL174C_peptide [mitochondrion]. Importing YDL174C into m, no gene assigned.
- YDL174C_subunit [mitochondrion] → YDL174C_subunit [cytoplasm]. export YDL174C subunit from m, no gene assigned.
- YDL178W_peptide [cytoplasm] → YDL178W_peptide [mitochondrion]. Importing YDL178W into m, no gene assigned.
- YDL178W_subunit [mitochondrion] → YDL178W_subunit [cytoplasm]. export YDL178W subunit from m, no gene assigned.
- YDL198C_peptide [cytoplasm] → YDL198C_peptide [mitochondrion]. Importing YDL198C into m, no gene assigned.
- YDL198C_subunit [mitochondrion] → YDL198C_subunit [cytoplasm]. export YDL198C subunit from m, no gene assigned.
- YDL205C_peptide [cytoplasm] → YDL205C_peptide [nucleus]. Importing YDL205C into n, no gene assigned.
- YDL205C_subunit [nucleus] → YDL205C_subunit [cytoplasm]. export YDL205C subunit from n, no gene assigned.
- 14 H2O [cytoplasm] + 14 ATP [cytoplasm] + YDL210W_translocate_3 [cytoplasm] → 14 H+ [cytoplasm] + 14 phosphate [cytoplasm] + 14 ADP [cytoplasm] + YDL210W [endoplasmic reticulum]. YDL210W_Post_translation_PSTA_sec_BIP_NEFS_complex, no gene assigned.
- 8 Ubiquitin_for_Transfer [cytoplasm] + YDL210W_misf_G5 [endoplasmic reticulum] → 8 Ubiquitin [cytoplasm] + YDL210W_misf_G6 [cytoplasm]. YDL210W_Survaliancecplx formation of misfoled protein_Yos9p_Hrd1p_Hrd3p, no gene assigned.
- YDL210W_COP_coated [endoplasmic reticulum] → YDL210W_COP_coated [cytoplasm]. YDL210W_COPII_common_ERGLA_Sec12p_Sar1p_Sec23p_Sec24p_Erv29p COPII formation, no gene assigned.
- H2O [cytoplasm] + GTP [cytoplasm] + YDL210W_COP_coated [cytoplasm] → H+ [cytoplasm] + phosphate [cytoplasm] + GDP [cytoplasm] + YDL210W [Golgi]. YDL210W_COPII_common_ERGLA_Ypt1p_Uso1p_bug1p_Bet3p_Bet5p_Trs20p_Trs23p_Trs31p_Trs33p COPII fusion, no gene assigned.
- 4 H2O [cytoplasm] + 4 GTP [cytoplasm] + YDL210W_mature [Golgi] → 4 H+ [cytoplasm] + 4 phosphate [cytoplasm] + 4 GDP [cytoplasm] + YDL210W_folding [vacuolar membrane]. YDL210W_mature_Direct vacuol transit pathway_Apl6p_Aps3p_Apm3p_Apl5p_Vam3p_Clc1p_Chc1p_Arf1p_Swa2p_Vps1p, no gene assigned.
- YDL210W_folding [vacuolar membrane] → r_1101_1_complex [cytoplasm]. r_1101_1_complex_formation, no gene assigned.
- YDL210W_folding [vacuolar membrane] → r_1102_complex [cytoplasm]. r_1102_complex_formation, no gene assigned.
- YDL215C_peptide [cytoplasm] → YDL215C_peptide [mitochondrion]. Importing YDL215C into m, no gene assigned.
- YDL215C_subunit [mitochondrion] → YDL215C_subunit [cytoplasm]. export YDL215C subunit from m, no gene assigned.
- YDL236W_peptide [cytoplasm] → YDL236W_peptide [nucleus]. Importing YDL236W into n, no gene assigned.
- YDL236W_subunit [nucleus] → YDL236W_subunit [cytoplasm]. export YDL236W subunit from n, no gene assigned.
- 14 H2O [cytoplasm] + 14 ATP [cytoplasm] + YDL245C_translocate_3 [cytoplasm] → 14 H+ [cytoplasm] + 14 phosphate [cytoplasm] + 14 ADP [cytoplasm] + YDL245C [endoplasmic reticulum]. YDL245C_Post_translation_PSTA_sec_BIP_NEFS_complex, no gene assigned.
- 8 Ubiquitin_for_Transfer [cytoplasm] + YDL245C_misf_G5 [endoplasmic reticulum] → 8 Ubiquitin [cytoplasm] + YDL245C_misf_G6 [cytoplasm]. YDL245C_Survaliancecplx formation of misfoled protein_Yos9p_Hrd1p_Hrd3p, no gene assigned.
- YDL245C_COP_coated [endoplasmic reticulum] → YDL245C_COP_coated [cytoplasm]. YDL245C_COPII_common_ERGLA_Sec12p_Sar1p_Sec23p_Sec24p_Erv29p COPII formation, no gene assigned.
- H2O [cytoplasm] + GTP [cytoplasm] + YDL245C_COP_coated [cytoplasm] → H+ [cytoplasm] + phosphate [cytoplasm] + GDP [cytoplasm] + YDL245C [Golgi]. YDL245C_COPII_common_ERGLA_Ypt1p_Uso1p_bug1p_Bet3p_Bet5p_Trs20p_Trs23p_Trs31p_Trs33p COPII fusion, no gene assigned.
- H2O [cytoplasm] + GTP [cytoplasm] + YDL245C_mature [Golgi] → H+ [cytoplasm] + phosphate [cytoplasm] + GDP [cytoplasm] + YDL245C_folding [cell envelope]. YDL245C mature LDSV Arf1p Sec3p Sec5p Sec6p Sec8p Sec10p Sec15p Exo70p Exo84p Sec4p Chc1p Clc1p, no gene assigned.
- YDL245C_folding [cell envelope] → r_1134_1_complex [cytoplasm]. r_1134_1_complex_formation, no gene assigned.
- YDL245C_folding [cell envelope] → r_1139_1_complex [cytoplasm]. r_1139_1_complex_formation, no gene assigned.
- YDL245C_folding [cell envelope] → r_1166_1_complex [cytoplasm]. r_1166_1_complex_formation, no gene assigned.
- YDL245C_folding [cell envelope] → r_1717_1_fwd_complex [cytoplasm]. r_1717_1_fwd_complex_formation, no gene assigned.
- YDL245C_folding [cell envelope] → r_1717_1_rvs_complex [cytoplasm]. r_1717_1_rvs_complex_formation, no gene assigned.
- YDL245C_folding [cell envelope] → r_1908_1_fwd_complex [cytoplasm]. r_1908_1_fwd_complex_formation, no gene assigned.
- YDL245C_folding [cell envelope] → r_1908_1_rvs_complex [cytoplasm]. r_1908_1_rvs_complex_formation, no gene assigned.
- YDL245C_folding [cell envelope] → r_1910_1_fwd_complex [cytoplasm]. r_1910_1_fwd_complex_formation, no gene assigned.
- YDL245C_folding [cell envelope] → r_1910_1_rvs_complex [cytoplasm]. r_1910_1_rvs_complex_formation, no gene assigned.
- YDL245C_folding [cell envelope] → r_2105_1_fwd_complex [cytoplasm]. r_2105_1_fwd_complex_formation, no gene assigned.
- YDL245C_folding [cell envelope] → r_2105_1_rvs_complex [cytoplasm]. r_2105_1_rvs_complex_formation, no gene assigned.
- YDL245C_folding [cell envelope] → r_4395_1_fwd_complex [cytoplasm]. r_4395_1_fwd_complex_formation, no gene assigned.
- YDL245C_folding [cell envelope] → r_4395_1_rvs_complex [cytoplasm]. r_4395_1_rvs_complex_formation, no gene assigned.
- 15 H2O [cytoplasm] + 15 ATP [cytoplasm] + YDL247W_translocate_3 [cytoplasm] → 15 H+ [cytoplasm] + 15 phosphate [cytoplasm] + 15 ADP [cytoplasm] + YDL247W [endoplasmic reticulum]. YDL247W_Post_translation_PSTA_sec_BIP_NEFS_complex, no gene assigned.
- 8 Ubiquitin_for_Transfer [cytoplasm] + YDL247W_misf_G5 [endoplasmic reticulum] → 8 Ubiquitin [cytoplasm] + YDL247W_misf_G6 [cytoplasm]. YDL247W_Survaliancecplx formation of misfoled protein_Yos9p_Hrd1p_Hrd3p, no gene assigned.
- YDL247W_COP_coated [endoplasmic reticulum] → YDL247W_COP_coated [cytoplasm]. YDL247W_COPII_common_ERGLA_Sec12p_Sar1p_Sec23p_Sec24p_Erv29p COPII formation, no gene assigned.
- H2O [cytoplasm] + GTP [cytoplasm] + YDL247W_COP_coated [cytoplasm] → H+ [cytoplasm] + phosphate [cytoplasm] + GDP [cytoplasm] + YDL247W [Golgi]. YDL247W_COPII_common_ERGLA_Ypt1p_Uso1p_bug1p_Bet3p_Bet5p_Trs20p_Trs23p_Trs31p_Trs33p COPII fusion, no gene assigned.
- H2O [cytoplasm] + GTP [cytoplasm] + YDL247W_mature [Golgi] → H+ [cytoplasm] + phosphate [cytoplasm] + GDP [cytoplasm] + YDL247W_folding [cell envelope]. YDL247W mature LDSV Arf1p Sec3p Sec5p Sec6p Sec8p Sec10p Sec15p Exo70p Exo84p Sec4p Chc1p Clc1p, no gene assigned.
- YDL247W_folding [cell envelope] → r_1166_2_complex [cytoplasm]. r_1166_2_complex_formation, no gene assigned.
- YDL247W_folding [cell envelope] → r_1227_2_complex [cytoplasm]. r_1227_2_complex_formation, no gene assigned.
- YDR009W_peptide [cytoplasm] → YDR009W_peptide [nucleus]. Importing YDR009W into n, no gene assigned.
- YDR009W_subunit [nucleus] → YDR009W_subunit [cytoplasm]. export YDR009W subunit from n, no gene assigned.
- YDR019C_peptide [cytoplasm] → YDR019C_peptide [mitochondrion]. Importing YDR019C into m, no gene assigned.
- YDR019C_subunit [mitochondrion] → YDR019C_subunit [cytoplasm]. export YDR019C subunit from m, no gene assigned.
- YDR035W_peptide [cytoplasm] → YDR035W_peptide [nucleus]. Importing YDR035W into n, no gene assigned.
- YDR035W_subunit [nucleus] → YDR035W_subunit [cytoplasm]. export YDR035W subunit from n, no gene assigned.
- YDR036C_peptide [cytoplasm] → YDR036C_peptide [mitochondrion]. Importing YDR036C into m, no gene assigned.
- YDR036C_subunit [mitochondrion] → YDR036C_subunit [cytoplasm]. export YDR036C subunit from m, no gene assigned.
- 27 H2O [cytoplasm] + 27 ATP [cytoplasm] + YDR038C_translocate_3 [cytoplasm] → 27 H+ [cytoplasm] + 27 phosphate [cytoplasm] + 27 ADP [cytoplasm] + YDR038C [endoplasmic reticulum]. YDR038C_Post_translation_PSTA_sec_BIP_NEFS_complex, no gene assigned.
- 8 Ubiquitin_for_Transfer [cytoplasm] + YDR038C_misf_G5 [endoplasmic reticulum] → 8 Ubiquitin [cytoplasm] + YDR038C_misf_G6 [cytoplasm]. YDR038C_Survaliancecplx formation of misfoled protein_Yos9p_Hrd1p_Hrd3p, no gene assigned.
- YDR038C_COP_coated [endoplasmic reticulum] → YDR038C_COP_coated [cytoplasm]. YDR038C_COPII_common_ERGLA_Sec12p_Sar1p_Sec23p_Sec24p_Erv29p COPII formation, no gene assigned.
- H2O [cytoplasm] + GTP [cytoplasm] + YDR038C_COP_coated [cytoplasm] → H+ [cytoplasm] + phosphate [cytoplasm] + GDP [cytoplasm] + YDR038C [Golgi]. YDR038C_COPII_common_ERGLA_Ypt1p_Uso1p_bug1p_Bet3p_Bet5p_Trs20p_Trs23p_Trs31p_Trs33p COPII fusion, no gene assigned.
- H2O [cytoplasm] + GTP [cytoplasm] + YDR038C_mature [Golgi] → H+ [cytoplasm] + phosphate [cytoplasm] + GDP [cytoplasm] + YDR038C_folding [cell envelope]. YDR038C mature LDSV Arf1p Sec3p Sec5p Sec6p Sec8p Sec10p Sec15p Exo70p Exo84p Sec4p Chc1p Clc1p, no gene assigned.
- YDR038C_folding [cell envelope] → r_4224_1_complex [cytoplasm]. r_4224_1_complex_formation, no gene assigned.
- 27 H2O [cytoplasm] + 27 ATP [cytoplasm] + YDR039C_translocate_3 [cytoplasm] → 27 H+ [cytoplasm] + 27 phosphate [cytoplasm] + 27 ADP [cytoplasm] + YDR039C [endoplasmic reticulum]. YDR039C_Post_translation_PSTA_sec_BIP_NEFS_complex, no gene assigned.
- 8 Ubiquitin_for_Transfer [cytoplasm] + YDR039C_misf_G5 [endoplasmic reticulum] → 8 Ubiquitin [cytoplasm] + YDR039C_misf_G6 [cytoplasm]. YDR039C_Survaliancecplx formation of misfoled protein_Yos9p_Hrd1p_Hrd3p, no gene assigned.
- YDR039C_COP_coated [endoplasmic reticulum] → YDR039C_COP_coated [cytoplasm]. YDR039C_COPII_common_ERGLA_Sec12p_Sar1p_Sec23p_Sec24p_Erv29p COPII formation, no gene assigned.
- H2O [cytoplasm] + GTP [cytoplasm] + YDR039C_COP_coated [cytoplasm] → H+ [cytoplasm] + phosphate [cytoplasm] + GDP [cytoplasm] + YDR039C [Golgi]. YDR039C_COPII_common_ERGLA_Ypt1p_Uso1p_bug1p_Bet3p_Bet5p_Trs20p_Trs23p_Trs31p_Trs33p COPII fusion, no gene assigned.
- H2O [cytoplasm] + GTP [cytoplasm] + YDR039C_mature [Golgi] → H+ [cytoplasm] + phosphate [cytoplasm] + GDP [cytoplasm] + YDR039C_folding [cell envelope]. YDR039C mature LDSV Arf1p Sec3p Sec5p Sec6p Sec8p Sec10p Sec15p Exo70p Exo84p Sec4p Chc1p Clc1p, no gene assigned.
- YDR039C_folding [cell envelope] → r_4224_2_complex [cytoplasm]. r_4224_2_complex_formation, no gene assigned.
- 27 H2O [cytoplasm] + 27 ATP [cytoplasm] + YDR040C_translocate_3 [cytoplasm] → 27 H+ [cytoplasm] + 27 phosphate [cytoplasm] + 27 ADP [cytoplasm] + YDR040C [endoplasmic reticulum]. YDR040C_Post_translation_PSTA_sec_BIP_NEFS_complex, no gene assigned.
- 8 Ubiquitin_for_Transfer [cytoplasm] + YDR040C_misf_G5 [endoplasmic reticulum] → 8 Ubiquitin [cytoplasm] + YDR040C_misf_G6 [cytoplasm]. YDR040C_Survaliancecplx formation of misfoled protein_Yos9p_Hrd1p_Hrd3p, no gene assigned.
- YDR040C_COP_coated [endoplasmic reticulum] → YDR040C_COP_coated [cytoplasm]. YDR040C_COPII_common_ERGLA_Sec12p_Sar1p_Sec23p_Sec24p_Erv29p COPII formation, no gene assigned.
- H2O [cytoplasm] + GTP [cytoplasm] + YDR040C_COP_coated [cytoplasm] → H+ [cytoplasm] + phosphate [cytoplasm] + GDP [cytoplasm] + YDR040C [Golgi]. YDR040C_COPII_common_ERGLA_Ypt1p_Uso1p_bug1p_Bet3p_Bet5p_Trs20p_Trs23p_Trs31p_Trs33p COPII fusion, no gene assigned.
- H2O [cytoplasm] + GTP [cytoplasm] + YDR040C_mature [Golgi] → H+ [cytoplasm] + phosphate [cytoplasm] + GDP [cytoplasm] + YDR040C_folding [cell envelope]. YDR040C mature LDSV Arf1p Sec3p Sec5p Sec6p Sec8p Sec10p Sec15p Exo70p Exo84p Sec4p Chc1p Clc1p, no gene assigned.
- YDR040C_folding [cell envelope] → r_4224_3_complex [cytoplasm]. r_4224_3_complex_formation, no gene assigned.
- 8 H2O [cytoplasm] + 8 ATP [cytoplasm] + YDR044W_translocate_3 [cytoplasm] → 8 H+ [cytoplasm] + 8 phosphate [cytoplasm] + 8 ADP [cytoplasm] + YDR044W [endoplasmic reticulum]. YDR044W_Post_translation_PSTA_sec_BIP_NEFS_complex, no gene assigned.
- 8 Ubiquitin_for_Transfer [cytoplasm] + YDR044W_DSB_misf_G5 [endoplasmic reticulum] → 8 Ubiquitin [cytoplasm] + YDR044W_DSB_misf_G6 [cytoplasm]. YDR044W_DSB_Survaliancecplx formation of misfoled protein_Yos9p_Hrd1p_Hrd3p, no gene assigned.
- YDR044W_DSB_COP_coated [endoplasmic reticulum] → YDR044W_DSB_COP_coated [cytoplasm]. YDR044W_DSB_COPII_common_ERGLA_Sec12p_Sar1p_Sec23p_Sec24p_Erv29p COPII formation, no gene assigned.
- H2O [cytoplasm] + GTP [cytoplasm] + YDR044W_DSB_COP_coated [cytoplasm] → H+ [cytoplasm] + phosphate [cytoplasm] + GDP [cytoplasm] + YDR044W_DSB [Golgi]. YDR044W_DSB_COPII_common_ERGLA_Ypt1p_Uso1p_bug1p_Bet3p_Bet5p_Trs20p_Trs23p_Trs31p_Trs33p COPII fusion, no gene assigned.
- YDR044W_DSB_mature [Golgi] → YDR044W_folding [cytoplasm]. YDR044W DSB mature transportFromGolgiToOthercompartment, no gene assigned.
- 15 H2O [cytoplasm] + 15 ATP [cytoplasm] + YDR046C_translocate_3 [cytoplasm] → 15 H+ [cytoplasm] + 15 phosphate [cytoplasm] + 15 ADP [cytoplasm] + YDR046C [endoplasmic reticulum]. YDR046C_Post_translation_PSTA_sec_BIP_NEFS_complex, no gene assigned.
- 8 Ubiquitin_for_Transfer [cytoplasm] + YDR046C_misf_G5 [endoplasmic reticulum] → 8 Ubiquitin [cytoplasm] + YDR046C_misf_G6 [cytoplasm]. YDR046C_Survaliancecplx formation of misfoled protein_Yos9p_Hrd1p_Hrd3p, no gene assigned.
- YDR046C_COP_coated [endoplasmic reticulum] → YDR046C_COP_coated [cytoplasm]. YDR046C_COPII_common_ERGLA_Sec12p_Sar1p_Sec23p_Sec24p_Erv29p COPII formation, no gene assigned.
- H2O [cytoplasm] + GTP [cytoplasm] + YDR046C_COP_coated [cytoplasm] → H+ [cytoplasm] + phosphate [cytoplasm] + GDP [cytoplasm] + YDR046C [Golgi]. YDR046C_COPII_common_ERGLA_Ypt1p_Uso1p_bug1p_Bet3p_Bet5p_Trs20p_Trs23p_Trs31p_Trs33p COPII fusion, no gene assigned.
- H2O [cytoplasm] + GTP [cytoplasm] + YDR046C_mature [Golgi] → H+ [cytoplasm] + phosphate [cytoplasm] + GDP [cytoplasm] + YDR046C_folding [cell envelope]. YDR046C mature LDSV Arf1p Sec3p Sec5p Sec6p Sec8p Sec10p Sec15p Exo70p Exo84p Sec4p Chc1p Clc1p, no gene assigned.
- YDR046C_folding [cell envelope] → r_1183_3_fwd_complex [cytoplasm]. r_1183_3_fwd_complex_formation, no gene assigned.
- YDR046C_folding [cell envelope] → r_1183_3_rvs_complex [cytoplasm]. r_1183_3_rvs_complex_formation, no gene assigned.
- YDR046C_folding [cell envelope] → r_1192_4_fwd_complex [cytoplasm]. r_1192_4_fwd_complex_formation, no gene assigned.
- YDR046C_folding [cell envelope] → r_1192_4_rvs_complex [cytoplasm]. r_1192_4_rvs_complex_formation, no gene assigned.
- YDR046C_folding [cell envelope] → r_1205_4_fwd_complex [cytoplasm]. r_1205_4_fwd_complex_formation, no gene assigned.
- YDR046C_folding [cell envelope] → r_1205_4_rvs_complex [cytoplasm]. r_1205_4_rvs_complex_formation, no gene assigned.
- YDR046C_folding [cell envelope] → r_1211_4_fwd_complex [cytoplasm]. r_1211_4_fwd_complex_formation, no gene assigned.
- YDR046C_folding [cell envelope] → r_1211_4_rvs_complex [cytoplasm]. r_1211_4_rvs_complex_formation, no gene assigned.
- YDR046C_folding [cell envelope] → r_1214_3_fwd_complex [cytoplasm]. r_1214_3_fwd_complex_formation, no gene assigned.
- YDR046C_folding [cell envelope] → r_1214_3_rvs_complex [cytoplasm]. r_1214_3_rvs_complex_formation, no gene assigned.
- YDR046C_folding [cell envelope] → r_1215_3_fwd_complex [cytoplasm]. r_1215_3_fwd_complex_formation, no gene assigned.
- YDR046C_folding [cell envelope] → r_1215_3_rvs_complex [cytoplasm]. r_1215_3_rvs_complex_formation, no gene assigned.
- YDR046C_folding [cell envelope] → r_1218_3_fwd_complex [cytoplasm]. r_1218_3_fwd_complex_formation, no gene assigned.
- YDR046C_folding [cell envelope] → r_1218_3_rvs_complex [cytoplasm]. r_1218_3_rvs_complex_formation, no gene assigned.
- YDR046C_folding [cell envelope] → r_1219_3_fwd_complex [cytoplasm]. r_1219_3_fwd_complex_formation, no gene assigned.
- YDR046C_folding [cell envelope] → r_1219_3_rvs_complex [cytoplasm]. r_1219_3_rvs_complex_formation, no gene assigned.
- YDR046C_folding [cell envelope] → r_1223_4_fwd_complex [cytoplasm]. r_1223_4_fwd_complex_formation, no gene assigned.
- YDR046C_folding [cell envelope] → r_1223_4_rvs_complex [cytoplasm]. r_1223_4_rvs_complex_formation, no gene assigned.
- YDR046C_folding [cell envelope] → r_1224_4_fwd_complex [cytoplasm]. r_1224_4_fwd_complex_formation, no gene assigned.
- YDR046C_folding [cell envelope] → r_1224_4_rvs_complex [cytoplasm]. r_1224_4_rvs_complex_formation, no gene assigned.
- YDR058C_peptide [cytoplasm] → YDR058C_peptide [mitochondrion]. Importing YDR058C into m, no gene assigned.
- YDR058C_subunit [mitochondrion] → YDR058C_subunit [cytoplasm]. export YDR058C subunit from m, no gene assigned.
- 14 H2O [cytoplasm] + 14 ATP [cytoplasm] + YDR062W_translocate_3 [cytoplasm] → 14 H+ [cytoplasm] + 14 phosphate [cytoplasm] + 14 ADP [cytoplasm] + YDR062W [endoplasmic reticulum]. YDR062W_Post_translation_PSTA_sec_BIP_NEFS_complex, no gene assigned.
- 8 Ubiquitin_for_Transfer [cytoplasm] + YDR062W_misf_G5 [endoplasmic reticulum] → 8 Ubiquitin [cytoplasm] + YDR062W_misf_G6 [cytoplasm]. YDR062W_ERADM_sec_Sbh1p_Sss1p_Ssh1p_Cdc48p_Ubx2p_Ufd1p_Npl4p_complex, no gene assigned.
- YDR062W_COP_coated [endoplasmic reticulum] → YDR062W_COP_coated [cytoplasm]. YDR062W_COPII_common_ERGLA_Sec12p_Sar1p_Sec23p_Sec24p_Erv29p COPII formation, no gene assigned.
- H2O [cytoplasm] + GTP [cytoplasm] + YDR062W_COP_coated [cytoplasm] → H+ [cytoplasm] + phosphate [cytoplasm] + GDP [cytoplasm] + YDR062W [Golgi]. YDR062W_COPII_common_ERGLA_Ypt1p_Uso1p_bug1p_Bet3p_Bet5p_Trs20p_Trs23p_Trs31p_Trs33p COPII fusion, no gene assigned.
- 2 H2O [cytoplasm] + 2 GTP [cytoplasm] + YDR062W_mature [Golgi] → 2 H+ [cytoplasm] + 2 phosphate [cytoplasm] + 2 GDP [cytoplasm] + YDR062W_mature_COPI_G1 [cytoplasm]. YDR062W mature GLER COPI formation Arf1p Gea1p Gea2p Rer1p Erd2p Cop1p Sec26p Sec27p Sec21p Ret2p Sec28p Ret3p, no gene assigned.
- YDR062W_mature_COPI_G1 [cytoplasm] → YDR062W_mature [endoplasmic reticulum]. YDR062W mature GLER COPI uncoating and fission Rer1p Ret2p Cop1p Sec27p Sec21p Bet1p, no gene assigned.
- YDR062W_mature [endoplasmic reticulum] → YDR062W_folding [endoplasmic reticulum membrane]. YDR062W_mature_GLER3_final demand, no gene assigned.
- YDR062W_folding [endoplasmic reticulum membrane] + YMR296C_folding [endoplasmic reticulum membrane] → r_0993_2_complex [cytoplasm]. r_0993_2_complex_formation, no gene assigned.
- 40 H2O [cytoplasm] + 40 ATP [cytoplasm] + YDR093W_translocate_3 [cytoplasm] → 40 H+ [cytoplasm] + 40 phosphate [cytoplasm] + 40 ADP [cytoplasm] + YDR093W [endoplasmic reticulum]. YDR093W_Post_translation_PSTA_sec_BIP_NEFS_complex, no gene assigned.
- 8 Ubiquitin_for_Transfer [cytoplasm] + YDR093W_misf_G5 [endoplasmic reticulum] → 8 Ubiquitin [cytoplasm] + YDR093W_misf_G6 [cytoplasm]. YDR093W_Survaliancecplx formation of misfoled protein_Yos9p_Hrd1p_Hrd3p, no gene assigned.
- YDR093W_COP_coated [endoplasmic reticulum] → YDR093W_COP_coated [cytoplasm]. YDR093W_COPII_common_ERGLA_Sec12p_Sar1p_Sec23p_Sec24p_Erv29p COPII formation, no gene assigned.
- H2O [cytoplasm] + GTP [cytoplasm] + YDR093W_COP_coated [cytoplasm] → H+ [cytoplasm] + phosphate [cytoplasm] + GDP [cytoplasm] + YDR093W [Golgi]. YDR093W_COPII_common_ERGLA_Ypt1p_Uso1p_bug1p_Bet3p_Bet5p_Trs20p_Trs23p_Trs31p_Trs33p COPII fusion, no gene assigned.
- H2O [cytoplasm] + GTP [cytoplasm] + YDR093W_mature [Golgi] → H+ [cytoplasm] + phosphate [cytoplasm] + GDP [cytoplasm] + YDR093W_folding [cell envelope]. YDR093W mature LDSV Arf1p Sec3p Sec5p Sec6p Sec8p Sec10p Sec15p Exo70p Exo84p Sec4p Chc1p Clc1p, no gene assigned.
- YDR093W_folding [cell envelope] → r_4457_fwd_complex [cytoplasm]. r_4457_fwd_complex_formation, no gene assigned.
- YDR093W_folding [cell envelope] → r_4457_rvs_complex [cytoplasm]. r_4457_rvs_complex_formation, no gene assigned.
- YDR098C_peptide [cytoplasm] → YDR098C_peptide [nucleus]. Importing YDR098C into n, no gene assigned.
- YDR098C_subunit [nucleus] → YDR098C_subunit [cytoplasm]. export YDR098C subunit from n, no gene assigned.
- H2O [cytoplasm] + YDR105C_translocate_3 [cytoplasm] → YDR105C [endoplasmic reticulum] + YDR105C_sp [endoplasmic reticulum]. YDR105C Signal peptidase, no gene assigned.
- YDR105C_sp [endoplasmic reticulum] → YDR105C_sp [cytoplasm]. YDR105C_export sp to cytosol, no gene assigned.
- 8 Ubiquitin_for_Transfer [cytoplasm] + YDR105C_misf_G5 [endoplasmic reticulum] → 8 Ubiquitin [cytoplasm] + YDR105C_misf_G6 [cytoplasm]. YDR105C_Survaliancecplx formation of misfoled protein_Yos9p_Hrd1p_Hrd3p, no gene assigned.
- YDR105C_COP_coated [endoplasmic reticulum] → YDR105C_COP_coated [cytoplasm]. YDR105C_COPII_common_ERGLA_Sec12p_Sar1p_Sec23p_Sec24p_Erv29p COPII formation, no gene assigned.
- H2O [cytoplasm] + GTP [cytoplasm] + YDR105C_COP_coated [cytoplasm] → H+ [cytoplasm] + phosphate [cytoplasm] + GDP [cytoplasm] + YDR105C [Golgi]. YDR105C_COPII_common_ERGLA_Ypt1p_Uso1p_bug1p_Bet3p_Bet5p_Trs20p_Trs23p_Trs31p_Trs33p COPII fusion, no gene assigned.
- 4 H2O [cytoplasm] + 4 GTP [cytoplasm] + YDR105C_mature [Golgi] → 4 H+ [cytoplasm] + 4 phosphate [cytoplasm] + 4 GDP [cytoplasm] + YDR105C_mature_CPY_G1 [vacuole]. YDR105C mature CPYI Gga1p Gga2p Arf1p Apl4p Apl2p Apm1p Aps1p Chc1p Clc1p Pep12p Vps45p Vps5p Swa2p, no gene assigned.
- H2O [cytoplasm] + ATP [cytoplasm] + YDR105C_mature_CPY_G1 [vacuole] → H+ [cytoplasm] + phosphate [cytoplasm] + ADP [cytoplasm] + YDR105C_folding [vacuole]. YDR105C mature CPYII Vps4p Vps27p Apl6p Aps3p Apm3p Apl5p Vam3p, no gene assigned.
- YDR105C_folding [vacuole] → r_1217_6_fwd_complex [cytoplasm]. r_1217_6_fwd_complex_formation, no gene assigned.
- YDR105C_folding [vacuole] → r_1217_6_rvs_complex [cytoplasm]. r_1217_6_rvs_complex_formation, no gene assigned.
- 38 H2O [cytoplasm] + 38 ATP [cytoplasm] + YDR135C_translocate_3 [cytoplasm] → 38 H+ [cytoplasm] + 38 phosphate [cytoplasm] + 38 ADP [cytoplasm] + YDR135C [endoplasmic reticulum]. YDR135C_Post_translation_PSTA_sec_BIP_NEFS_complex, no gene assigned.
- 8 Ubiquitin_for_Transfer [cytoplasm] + YDR135C_misf_G5 [endoplasmic reticulum] → 8 Ubiquitin [cytoplasm] + YDR135C_misf_G6 [cytoplasm]. YDR135C_Survaliancecplx formation of misfoled protein_Yos9p_Hrd1p_Hrd3p, no gene assigned.
- YDR135C_COP_coated [endoplasmic reticulum] → YDR135C_COP_coated [cytoplasm]. YDR135C_COPII_common_ERGLA_Sec12p_Sar1p_Sec23p_Sec24p_Erv29p COPII formation, no gene assigned.
- H2O [cytoplasm] + GTP [cytoplasm] + YDR135C_COP_coated [cytoplasm] → H+ [cytoplasm] + phosphate [cytoplasm] + GDP [cytoplasm] + YDR135C [Golgi]. YDR135C_COPII_common_ERGLA_Ypt1p_Uso1p_bug1p_Bet3p_Bet5p_Trs20p_Trs23p_Trs31p_Trs33p COPII fusion, no gene assigned.
- 4 H2O [cytoplasm] + 4 GTP [cytoplasm] + YDR135C_mature [Golgi] → 4 H+ [cytoplasm] + 4 phosphate [cytoplasm] + 4 GDP [cytoplasm] + YDR135C_folding [vacuolar membrane]. YDR135C_mature_Direct vacuol transit pathway_Apl6p_Aps3p_Apm3p_Apl5p_Vam3p_Clc1p_Chc1p_Arf1p_Swa2p_Vps1p, no gene assigned.
- YDR135C_folding [vacuolar membrane] → r_0964_complex [cytoplasm]. r_0964_complex_formation, no gene assigned.
- YDR135C_folding [vacuolar membrane] → r_1168_1_fwd_complex [cytoplasm]. r_1168_1_fwd_complex_formation, no gene assigned.
- YDR135C_folding [vacuolar membrane] → r_1168_1_rvs_complex [cytoplasm]. r_1168_1_rvs_complex_formation, no gene assigned.
- YDR148C_peptide [cytoplasm] → YDR148C_peptide [mitochondrion]. Importing YDR148C into m, no gene assigned.
- YDR148C_subunit [mitochondrion] → YDR148C_subunit [cytoplasm]. export YDR148C subunit from m, no gene assigned.
- YDR173C_peptide [cytoplasm] → YDR173C_peptide [nucleus]. Importing YDR173C into n, no gene assigned.
- YDR173C_subunit [nucleus] → YDR173C_subunit [cytoplasm]. export YDR173C subunit from n, no gene assigned.
- YDR178W_peptide [cytoplasm] → YDR178W_peptide [mitochondrion]. Importing YDR178W into m, no gene assigned.
- YDR178W_subunit [mitochondrion] → YDR178W_subunit [cytoplasm]. export YDR178W subunit from m, no gene assigned.
- YDR191W_peptide [cytoplasm] → YDR191W_peptide [nucleus]. Importing YDR191W into n, no gene assigned.
- YDR191W_subunit [nucleus] → YDR191W_subunit [cytoplasm]. export YDR191W subunit from n, no gene assigned.
- 6 H2O [cytoplasm] + 6 ATP [cytoplasm] + YDR196C_translocate_3 [cytoplasm] → 6 H+ [cytoplasm] + 6 phosphate [cytoplasm] + 6 ADP [cytoplasm] + YDR196C [endoplasmic reticulum]. YDR196C_Post_translation_PSTA_sec_BIP_NEFS_complex, no gene assigned.
- 8 Ubiquitin_for_Transfer [cytoplasm] + YDR196C_misf_G5 [endoplasmic reticulum] → 8 Ubiquitin [cytoplasm] + YDR196C_misf_G6 [cytoplasm]. YDR196C_Survaliancecplx formation of misfoled protein_Yos9p_Hrd1p_Hrd3p, no gene assigned.
- YDR196C_COP_coated [endoplasmic reticulum] → YDR196C_COP_coated [cytoplasm]. YDR196C_COPII_common_ERGLA_Sec12p_Sar1p_Sec23p_Sec24p_Erv29p COPII formation, no gene assigned.
- H2O [cytoplasm] + GTP [cytoplasm] + YDR196C_COP_coated [cytoplasm] → H+ [cytoplasm] + phosphate [cytoplasm] + GDP [cytoplasm] + YDR196C [Golgi]. YDR196C_COPII_common_ERGLA_Ypt1p_Uso1p_bug1p_Bet3p_Bet5p_Trs20p_Trs23p_Trs31p_Trs33p COPII fusion, no gene assigned.
- 2 H2O [cytoplasm] + 2 GTP [cytoplasm] + YDR196C_mature [Golgi] → 2 H+ [cytoplasm] + 2 phosphate [cytoplasm] + 2 GDP [cytoplasm] + YDR196C_mature_COPI_G1 [cytoplasm]. YDR196C mature GLER COPI formation Arf1p Gea1p Gea2p Rer1p Erd2p Cop1p Sec26p Sec27p Sec21p Ret2p Sec28p Ret3p, no gene assigned.
- YDR196C_mature_COPI_G1 [cytoplasm] → YDR196C_mature [endoplasmic reticulum]. YDR196C mature GLER COPI uncoating and fission Rer1p Ret2p Cop1p Sec27p Sec21p Bet1p, no gene assigned.
- YDR204W_peptide [cytoplasm] → YDR204W_peptide [mitochondrion]. Importing YDR204W into m, no gene assigned.
- YDR204W_subunit [mitochondrion] → YDR204W_subunit [cytoplasm]. export YDR204W subunit from m, no gene assigned.
- YDR208W_peptide [cytoplasm] → YDR208W_peptide [nucleus]. Importing YDR208W into n, no gene assigned.
- YDR208W_subunit [nucleus] → YDR208W_subunit [cytoplasm]. export YDR208W subunit from n, no gene assigned.
- YDR231C_peptide [cytoplasm] → YDR231C_peptide [mitochondrion]. Importing YDR231C into m, no gene assigned.
- YDR231C_subunit [mitochondrion] → YDR231C_subunit [cytoplasm]. export YDR231C subunit from m, no gene assigned.
- YDR232W_peptide [cytoplasm] → YDR232W_peptide [mitochondrion]. Importing YDR232W into m, no gene assigned.
- YDR232W_subunit [mitochondrion] → YDR232W_subunit [cytoplasm]. export YDR232W subunit from m, no gene assigned.
- YDR234W_peptide [cytoplasm] → YDR234W_peptide [mitochondrion]. Importing YDR234W into m, no gene assigned.
- YDR234W_subunit [mitochondrion] → YDR234W_subunit [cytoplasm]. export YDR234W subunit from m, no gene assigned.
- YDR236C_peptide [cytoplasm] → YDR236C_peptide [mitochondrion]. Importing YDR236C into m, no gene assigned.
- YDR236C_subunit [mitochondrion] → YDR236C_subunit [cytoplasm]. export YDR236C subunit from m, no gene assigned.
- YDR256C_peptide [cytoplasm] → YDR256C_peptide [mitochondrion]. Importing YDR256C into m, no gene assigned.
- YDR256C_subunit [mitochondrion] → YDR256C_subunit [cytoplasm]. export YDR256C subunit from m, no gene assigned.
- H2O [cytoplasm] + YDR261C_translocate_3 [cytoplasm] → YDR261C [endoplasmic reticulum] + YDR261C_sp [endoplasmic reticulum]. YDR261C Signal peptidase, no gene assigned.
- YDR261C_sp [endoplasmic reticulum] → YDR261C_sp [cytoplasm]. YDR261C_export sp to cytosol, no gene assigned.
- 8 Ubiquitin_for_Transfer [cytoplasm] + YDR261C_M9_misf_G5 [endoplasmic reticulum] → 8 Ubiquitin [cytoplasm] + YDR261C_M9_misf_G6 [cytoplasm]. YDR261C_M9_Survaliancecplx formation of misfoled protein_Yos9p_Hrd1p_Hrd3p, no gene assigned.
- YDR261C_M9_misf_G6 [cytoplasm] → 30 N-acetyl-alpha-D-glucosamine 1-phosphate [cytoplasm] + 105 D-mannose [endoplasmic reticulum] + YDR261C_misfolding [cytoplasm]. YDR261C M9 ERAD sec Dsk2p Rad23p Png1p Uba1p complex, no gene assigned.
- YDR261C_M8_COP_coated [endoplasmic reticulum] → YDR261C_M8_COP_coated [cytoplasm]. YDR261C_M8_COPII_common_ERGLA_Sec12p_Sar1p_Sec23p_Sec24p_Erv29p COPII formation, no gene assigned.
- H2O [cytoplasm] + GTP [cytoplasm] + YDR261C_M8_COP_coated [cytoplasm] → H+ [cytoplasm] + phosphate [cytoplasm] + GDP [cytoplasm] + YDR261C_M8 [Golgi]. YDR261C_M8_COPII_common_ERGLA_Ypt1p_Uso1p_bug1p_Bet3p_Bet5p_Trs20p_Trs23p_Trs31p_Trs33p COPII fusion, no gene assigned.
- H2O [cytoplasm] + GTP [cytoplasm] + YDR261C_M8_GNG_G4_mature [Golgi] → H+ [cytoplasm] + phosphate [cytoplasm] + GDP [cytoplasm] + YDR261C_folding [cell envelope]. YDR261C M8 GNG G4 mature LDSV Arf1p Sec3p Sec5p Sec6p Sec8p Sec10p Sec15p Exo70p Exo84p Sec4p Chc1p Clc1p, no gene assigned.
- YDR261C_folding [cell envelope] → r_0370_1_complex [cytoplasm]. r_0370_1_complex_formation, no gene assigned.
- YDR268W_peptide [cytoplasm] → YDR268W_peptide [mitochondrion]. Importing YDR268W into m, no gene assigned.
- YDR268W_subunit [mitochondrion] → YDR268W_subunit [cytoplasm]. export YDR268W subunit from m, no gene assigned.
- 25 H2O [cytoplasm] + 25 ATP [cytoplasm] + YDR270W_translocate_3 [cytoplasm] → 25 H+ [cytoplasm] + 25 phosphate [cytoplasm] + 25 ADP [cytoplasm] + YDR270W [endoplasmic reticulum]. YDR270W_Post_translation_PSTA_sec_BIP_NEFS_complex, no gene assigned.
- 8 Ubiquitin_for_Transfer [cytoplasm] + YDR270W_misf_G5 [endoplasmic reticulum] → 8 Ubiquitin [cytoplasm] + YDR270W_misf_G6 [cytoplasm]. YDR270W_Survaliancecplx formation of misfoled protein_Yos9p_Hrd1p_Hrd3p, no gene assigned.
- YDR270W_COP_coated [endoplasmic reticulum] → YDR270W_COP_coated [cytoplasm]. YDR270W_COPII_common_ERGLA_Sec12p_Sar1p_Sec23p_Sec24p_Erv29p COPII formation, no gene assigned.
- H2O [cytoplasm] + GTP [cytoplasm] + YDR270W_COP_coated [cytoplasm] → H+ [cytoplasm] + phosphate [cytoplasm] + GDP [cytoplasm] + YDR270W [Golgi]. YDR270W_COPII_common_ERGLA_Ypt1p_Uso1p_bug1p_Bet3p_Bet5p_Trs20p_Trs23p_Trs31p_Trs33p COPII fusion, no gene assigned.
- H2O [cytoplasm] + YDR284C_translocate_3 [cytoplasm] → YDR284C [endoplasmic reticulum] + YDR284C_sp [endoplasmic reticulum]. YDR284C Signal peptidase, no gene assigned.
- YDR284C_sp [endoplasmic reticulum] → YDR284C_sp [cytoplasm]. YDR284C_export sp to cytosol, no gene assigned.
- 8 Ubiquitin_for_Transfer [cytoplasm] + YDR284C_misf_G5 [endoplasmic reticulum] → 8 Ubiquitin [cytoplasm] + YDR284C_misf_G6 [cytoplasm]. YDR284C_Survaliancecplx formation of misfoled protein_Yos9p_Hrd1p_Hrd3p, no gene assigned.
- YDR284C_COP_coated [endoplasmic reticulum] → YDR284C_COP_coated [cytoplasm]. YDR284C_COPII_common_ERGLA_Sec12p_Sar1p_Sec23p_Sec24p_Erv29p COPII formation, no gene assigned.
- H2O [cytoplasm] + GTP [cytoplasm] + YDR284C_COP_coated [cytoplasm] → H+ [cytoplasm] + phosphate [cytoplasm] + GDP [cytoplasm] + YDR284C [Golgi]. YDR284C_COPII_common_ERGLA_Ypt1p_Uso1p_bug1p_Bet3p_Bet5p_Trs20p_Trs23p_Trs31p_Trs33p COPII fusion, no gene assigned.
- H2O [cytoplasm] + GTP [cytoplasm] + YDR284C_mature [Golgi] → H+ [cytoplasm] + phosphate [cytoplasm] + GDP [cytoplasm] + YDR284C_folding [cell envelope]. YDR284C mature LDSV Arf1p Sec3p Sec5p Sec6p Sec8p Sec10p Sec15p Exo70p Exo84p Sec4p Chc1p Clc1p, no gene assigned.
- YDR284C_folding [cell envelope] → r_2352_complex [cytoplasm]. r_2352_complex_formation, no gene assigned.
- YDR284C_folding [cell envelope] → r_2353_complex [cytoplasm]. r_2353_complex_formation, no gene assigned.
- YDR284C_folding [cell envelope] → r_2354_complex [cytoplasm]. r_2354_complex_formation, no gene assigned.
- YDR284C_folding [cell envelope] → r_2355_complex [cytoplasm]. r_2355_complex_formation, no gene assigned.
- YDR284C_folding [cell envelope] → r_2356_complex [cytoplasm]. r_2356_complex_formation, no gene assigned.
- YDR284C_folding [cell envelope] → r_2357_complex [cytoplasm]. r_2357_complex_formation, no gene assigned.
- YDR284C_folding [cell envelope] → r_2358_complex [cytoplasm]. r_2358_complex_formation, no gene assigned.
- YDR284C_folding [cell envelope] → r_2359_complex [cytoplasm]. r_2359_complex_formation, no gene assigned.
- YDR284C_folding [cell envelope] → r_3224_complex [cytoplasm]. r_3224_complex_formation, no gene assigned.
- YDR284C_folding [cell envelope] → r_3225_complex [cytoplasm]. r_3225_complex_formation, no gene assigned.
- YDR284C_folding [cell envelope] → r_3226_complex [cytoplasm]. r_3226_complex_formation, no gene assigned.
- YDR284C_folding [cell envelope] → r_3227_complex [cytoplasm]. r_3227_complex_formation, no gene assigned.
- YDR284C_folding [cell envelope] → r_3228_complex [cytoplasm]. r_3228_complex_formation, no gene assigned.
- YDR284C_folding [cell envelope] → r_3229_complex [cytoplasm]. r_3229_complex_formation, no gene assigned.
- YDR284C_folding [cell envelope] → r_3230_complex [cytoplasm]. r_3230_complex_formation, no gene assigned.
- YDR284C_folding [cell envelope] → r_3231_complex [cytoplasm]. r_3231_complex_formation, no gene assigned.
- YDR284C_folding [cell envelope] → r_3244_complex [cytoplasm]. r_3244_complex_formation, no gene assigned.
- YDR284C_folding [cell envelope] → r_3245_complex [cytoplasm]. r_3245_complex_formation, no gene assigned.
- YDR284C_folding [cell envelope] → r_3246_complex [cytoplasm]. r_3246_complex_formation, no gene assigned.
- YDR284C_folding [cell envelope] → r_3247_complex [cytoplasm]. r_3247_complex_formation, no gene assigned.
- 15 H2O [cytoplasm] + 15 ATP [cytoplasm] + YDR294C_translocate_3 [cytoplasm] → 15 H+ [cytoplasm] + 15 phosphate [cytoplasm] + 15 ADP [cytoplasm] + YDR294C [endoplasmic reticulum]. YDR294C_Post_translation_PSTA_sec_BIP_NEFS_complex, no gene assigned.
- 8 Ubiquitin_for_Transfer [cytoplasm] + YDR294C_misf_G5 [endoplasmic reticulum] → 8 Ubiquitin [cytoplasm] + YDR294C_misf_G6 [cytoplasm]. YDR294C_Survaliancecplx formation of misfoled protein_Yos9p_Hrd1p_Hrd3p, no gene assigned.
- YDR294C_COP_coated [endoplasmic reticulum] → YDR294C_COP_coated [cytoplasm]. YDR294C_COPII_common_ERGLA_Sec12p_Sar1p_Sec23p_Sec24p_Erv29p COPII formation, no gene assigned.
- H2O [cytoplasm] + GTP [cytoplasm] + YDR294C_COP_coated [cytoplasm] → H+ [cytoplasm] + phosphate [cytoplasm] + GDP [cytoplasm] + YDR294C [Golgi]. YDR294C_COPII_common_ERGLA_Ypt1p_Uso1p_bug1p_Bet3p_Bet5p_Trs20p_Trs23p_Trs31p_Trs33p COPII fusion, no gene assigned.
- 2 H2O [cytoplasm] + 2 GTP [cytoplasm] + YDR294C_mature [Golgi] → 2 H+ [cytoplasm] + 2 phosphate [cytoplasm] + 2 GDP [cytoplasm] + YDR294C_mature_COPI_G1 [cytoplasm]. YDR294C mature GLER COPI formation Arf1p Gea1p Gea2p Rer1p Erd2p Cop1p Sec26p Sec27p Sec21p Ret2p Sec28p Ret3p, no gene assigned.
- YDR294C_mature_COPI_G1 [cytoplasm] → YDR294C_mature [endoplasmic reticulum]. YDR294C mature GLER COPI uncoating and fission Rer1p Ret2p Cop1p Sec27p Sec21p Bet1p, no gene assigned.
- 9 H2O [cytoplasm] + 9 ATP [cytoplasm] + YDR297W_translocate_3 [cytoplasm] → 9 H+ [cytoplasm] + 9 phosphate [cytoplasm] + 9 ADP [cytoplasm] + YDR297W [endoplasmic reticulum]. YDR297W_Post_translation_PSTA_sec_BIP_NEFS_complex, no gene assigned.
- 8 Ubiquitin_for_Transfer [cytoplasm] + YDR297W_misf_G5 [endoplasmic reticulum] → 8 Ubiquitin [cytoplasm] + YDR297W_misf_G6 [cytoplasm]. YDR297W_ERADM_sec_Sbh1p_Sss1p_Ssh1p_Cdc48p_Ubx2p_Ufd1p_Npl4p_complex, no gene assigned.
- YDR297W_COP_coated [endoplasmic reticulum] → YDR297W_COP_coated [cytoplasm]. YDR297W_COPII_common_ERGLA_Sec12p_Sar1p_Sec23p_Sec24p_Erv29p COPII formation, no gene assigned.
- H2O [cytoplasm] + GTP [cytoplasm] + YDR297W_COP_coated [cytoplasm] → H+ [cytoplasm] + phosphate [cytoplasm] + GDP [cytoplasm] + YDR297W [Golgi]. YDR297W_COPII_common_ERGLA_Ypt1p_Uso1p_bug1p_Bet3p_Bet5p_Trs20p_Trs23p_Trs31p_Trs33p COPII fusion, no gene assigned.
- 2 H2O [cytoplasm] + 2 GTP [cytoplasm] + YDR297W_mature [Golgi] → 2 H+ [cytoplasm] + 2 phosphate [cytoplasm] + 2 GDP [cytoplasm] + YDR297W_mature_COPI_G1 [cytoplasm]. YDR297W mature GLER COPI formation Arf1p Gea1p Gea2p Rer1p Erd2p Cop1p Sec26p Sec27p Sec21p Ret2p Sec28p Ret3p, no gene assigned.
- YDR297W_mature_COPI_G1 [cytoplasm] → YDR297W_mature [endoplasmic reticulum]. YDR297W mature GLER COPI uncoating and fission Rer1p Ret2p Cop1p Sec27p Sec21p Bet1p, no gene assigned.
- YDR297W_mature [endoplasmic reticulum] → YDR297W_folding [endoplasmic reticulum membrane]. YDR297W_mature_GLER3_final demand, no gene assigned.
- YDR297W_folding [endoplasmic reticulum membrane] → r_0259_complex [cytoplasm]. r_0259_complex_formation, no gene assigned.